One subsystem of EMBL GEMs Peptoniphilus indolicus ATCC 29427, a genome-scale metabolic model of Peptoniphilus indolicus ATCC 29427: 3 reactions and 3 genes.
The model file names no subsystems; reactions are grouped by the subsystem or pathway that their identifiers have in BiGG, VMH, KEGG or MetaCyc, so a group may be only a fragment of its pathway.

reaction | equation | compartment | EC | gene rule | PMID
R Propane 1 2 diol dehydratase | (R)-Propane-1,2-diol => H2O + Propanal | cytosol | - | - | -
Alcohol dehydrogenase Propanal | H+ + Nicotinamide adenine dinucleotide - reduced + Propanal <=> Nicotinamide adenine dinucleotide + 1-Propanol | cytosol | 1.1.1.202 | WP_004819695.1 | -
Methylmalonate-semialdehyde dehydrogenase (propanol) | Coenzyme A + Nicotinamide adenine dinucleotide + Propanal <=> H+ + Nicotinamide adenine dinucleotide - reduced + Propanoyl-CoA | cytosol | 1.2.1.87 | WP_004819694.1 or WP_004819707.1 | -

Genes: WP_004819695.1, WP_004819694.1, WP_004819707.1

Subsystem: 1 2 Propanediol Catabolism